One subsystem of 1114_or_mb1_mdr_rdr_dp_mb2_lib_bz_fix (JorgeAEP/JorgeEspejel_MasterThesis), a genome-scale metabolic model of an organism or community that the file does not name: 4 reactions and 3 genes.
The model file names no subsystems; reactions are grouped by the subsystem or pathway that their identifiers have in BiGG, VMH, KEGG or MetaCyc, so a group may be only a fragment of its pathway.

reaction | equation | compartment | EC | gene rule | PMID
Acyl-CoA dehydrogenase (butanoyl-CoA) | Crotonoyl-CoA + H+ + Nicotinamide adenine dinucleotide - reduced -> Butanoyl-CoA + Nicotinamide adenine dinucleotide | cytosol | 1.3.1.44, 1.3.1.9, 1.3.99.2 | OCMEHE_01105 | -
Fatty acid  CoA ligase  tetradecanoate | ATP + Coenzyme A + Tetradecanoate (n-C14:0) -> AMP + Diphosphate + Tetradecanoyl-CoA (n-C14:0CoA) | cytosol | - | OCMEHE_00318 | -
Fatty acid  CoA ligase  octadecanoate | ATP + Coenzyme A + Octadecanoate (n-C18:0) <-> AMP + Diphosphate + Stearyl CoA n C180CoA | cytosol | 6.2.1.3 | OCMEHE_00318 | -
3 hydroxyacyl CoA dehydratase  3 hydroxybutanoyl CoA | (S)-3-Hydroxybutanoyl-CoA <-> (R)-3-Hydroxybutyryl-CoA | cytosol | - | OCMEHE_02874 | -

Subsystem: Fatty Acid Degradation